GCA_025147485.1 (dienerlab/2026_strain_course): mycothiol biosynthesis
Organism: an organism or community that the file does not name
4 reactions and 1 gene.

- D-glucose-6-phosphate <-> Inositol 3-phosphate in the cytosol. 1D-myo-inositol-3-phosphate lyase (isomerizing) (EC 5.5.1.4), encoded by CP102263_1_2156.
- 6-O-phosphonato-alpha-D-glucopyranose <-> Inositol 3-phosphate in the cytosol. 1D-myo-inositol-3-phosphate lyase (isomerizing) (EC 5.5.1.4), encoded by CP102263_1_2156.
- beta-D-Glucose 6-phosphate <-> Inositol 3-phosphate in the cytosol. 1D-myo-inositol-3-phosphate lyase (isomerizing) (EC 5.5.1.4), encoded by CP102263_1_2156.
- H2O + D-glucose-6-phosphate -> Phosphate + L-Inositol in the cytosol. myo-Inositol Synthesis (EC 5.5.1.4), encoded by CP102263_1_2156.